One subsystem of Model Exported from COBRA Toolbox (hongzhonglu/yeast_GEM_multi_omics_analysis), a genome-scale metabolic model of Saccharomyces cerevisiae S288C: 19 reactions and 13 genes.

1. 2-deoxy-D-arabino-heptulosonate 7-phosphate synthetase
   D-erythrose 4-phosphate + H2O + phosphoenolpyruvate -> 7-phospho-2-dehydro-3-deoxy-D-arabino-heptonic acid + phosphate  (cytoplasm)
   Genes: ARO3 [YDR035W] or ARO4 [YBR249C]

2. 3-deoxy-D-arabino-heptulosonate 7-phosphate synthetase
   D-erythrose 4-phosphate + H2O + phosphoenolpyruvate -> 7-phospho-2-dehydro-3-deoxy-D-arabino-heptonic acid + phosphate  (cytoplasm)
   Genes: ARO4 [YBR249C] or ARO3 [YDR035W]

3. 3-dehydroquinate synthase
   7-phospho-2-dehydro-3-deoxy-D-arabino-heptonic acid -> 3-dehydroquinate + phosphate  (cytoplasm)
   Genes: ARO1 [YDR127W]

4. 3-dehydroquinate dehydratase
   3-dehydroquinate -> 3-dehydroshikimate + H2O  (cytoplasm)
   Genes: ARO1 [YDR127W]

5. shikimate dehydrogenase
   3-dehydroshikimate + H+ + NADPH -> NADP(+) + shikimate  (cytoplasm)
   Genes: ARO1 [YDR127W]

6. prephenate dehydrogenase (NADP)
   NADP(+) + prephenate -> 3-(4-hydroxyphenyl)pyruvate + carbon dioxide + NADPH  (cytoplasm)
   Genes: TYR1 [YBR166C]

7. tyrosine transaminase
   3-(4-hydroxyphenyl)pyruvate + L-alanine <-> L-tyrosine + pyruvate  (cytoplasm)
   Genes: ARO9 [YHR137W]

8. phenylalanine transaminase
   L-phenylalanine + pyruvate <-> keto-phenylpyruvate + L-alanine  (cytoplasm)
   Genes: ARO9 [YHR137W]
   Note: MetaNetX ID curated (PR #220) | KEGG ID curated (PR #220)

9. tryptophan transaminase
   keto-phenylpyruvate + L-tryptophan -> indole-3-pyruvate + L-phenylalanine  (cytoplasm)
   Genes: ARO9 [YHR137W]

10. shikimate kinase
   ATP + shikimate -> 3-phosphoshikimic acid + ADP + H+  (cytoplasm)
   Genes: ARO1 [YDR127W]

11. 3-phosphoshikimate 1-carboxyvinyltransferase
   3-phosphoshikimic acid + phosphoenolpyruvate -> 5-O-(1-carboxyvinyl)-3-phosphoshikimic acid + phosphate  (cytoplasm)
   Genes: ARO1 [YDR127W]

12. chorismate synthase
   5-O-(1-carboxyvinyl)-3-phosphoshikimic acid -> chorismate + phosphate  (cytoplasm)
   Genes: ARO2 [YGL148W]

13. anthranilate synthase
   chorismate + L-glutamine -> anthranilate + H+ + L-glutamate + pyruvate  (cytoplasm)
   Genes: TRP2 [YER090W] and TRP3 [YKL211C]

14. anthranilate phosphoribosyltransferase
   anthranilate + PRPP -> diphosphate + N-(5-phospho-beta-D-ribosyl)anthranilate  (cytoplasm)
   Genes: TRP4 [YDR354W]

15. phosphoribosylanthranilate isomerase
   N-(5-phospho-beta-D-ribosyl)anthranilate -> 1-(2-carboxyphenylamino)-1-deoxy-D-ribulose 5-phosphate  (cytoplasm)
   Genes: TRP1 [YDR007W]

16. indole-3-glycerol-phosphate synthase
   1-(2-carboxyphenylamino)-1-deoxy-D-ribulose 5-phosphate + H+ -> 1-C-(indol-3-yl)glycerol 3-phosphate + carbon dioxide + H2O  (cytoplasm)
   Genes: TRP3 [YKL211C]

17. tryptophan synthase (indoleglycerol phosphate)
   1-C-(indol-3-yl)glycerol 3-phosphate + L-serine -> glyceraldehyde 3-phosphate + H2O + L-tryptophan  (cytoplasm)
   Genes: TRP5 [YGL026C]

18. chorismate mutase
   chorismate -> prephenate  (cytoplasm)
   Genes: ARO7 [YPR060C]

19. prephenate dehydratase
   H+ + prephenate -> carbon dioxide + H2O + keto-phenylpyruvate  (cytoplasm)
   Genes: PHA2 [YNL316C]
   Note: MetaNetX ID curated (PR #220)

Subsystem: Phenylalanine, tyrosine and tryptophan biosynthesis